lactis_Resveratrol (AndrasHartmann/OptPipe), a genome-scale metabolic model of Lactococcus lactis: subsystems with one or two reactions

Central Metabolism
1. oxidative decarboxylation of acetolacate chemical (ALOX)
   S 2 Acetolactate + H + 0.5 O2 → CO2 + Diacetyl + H2O  (cytoplasm)
2. R R butanediol dehydrogenase (BTDD_RR), EC 1.1.1.4
   R R 2 3 Butanediol + NAD+ ⇌ R Acetoin + H + Nicotinamide adenine dinucleotide reduced  (cytoplasm)
   Genes: llmg_1642

Putative
1. N acetylmannosamine 6 phoshpate epimerase (AMANAPE)
   N Acetyl D mannosamine 6 phosphate → N Acetyl D glucosamine 6 phosphate  (cytoplasm)
   Genes: llmg_1317

Alanine and aspartate metabolism
1. aspartate transaminase (ASPTA1)
   2_Oxoglutarate + L_Aspartate ⇌ L_Glutamate + Oxaloacetate  (cytoplasm)
   Genes: llmg_2019

Nucleotide Metabolism
1. dUTP diphosphatase (DUTPDP), EC 3.6.1.-, 3.6.1.23, 3.6.1.9
   dUTP + H2O → dUMP + H + Diphosphate  (cytoplasm)
   Genes: llmg_0816 or llmg_0191
2. phosphopentomutase deoxyribose (PPM2), EC 5.4.2.7
   2 Deoxy D ribose 1 phosphate ⇌ 2 Deoxy D ribose 5 phosphate  (cytoplasm)
   Genes: llmg_1601

Transport Extracellular
1. Galactitol transport via PEPPyr PTS (GALTpts)
   Galactitol [extracellular] + Phosphoenolpyruvate [cytoplasm] → Galactitol 1 phosphate [cytoplasm] + Pyruvate [cytoplasm]
   Genes: llmg_0126 and llmg_0127
2. spermidine transport via ABC system (SPMDabc), EC 3.6.3.31
   ATP [cytoplasm] + H2O [cytoplasm] + Spermidine [extracellular] → ADP [cytoplasm] + H [cytoplasm] + Phosphate [cytoplasm] + Spermidine [cytoplasm]
   Genes: llmg_1328 and llmg_1327 and llmg_1326 and llmg_1325

Putative Transporters
1. 4 aminobutyrateglutamate antiport (GLUABUTt7)
   4_Aminobutanoate [cytoplasm] + L_Glutamate [extracellular] ⇌ 4_Aminobutanoate [extracellular] + L_Glutamate [cytoplasm]
   Genes: llmg_1178

Glutamate metabolism
1. glutamate decarboxylase (GLUDC), EC 4.1.1.15
   L_Glutamate + H → 4_Aminobutanoate + CO2  (cytoplasm)
   Genes: llmg_1179

Valine leucine and isoleucine metabolism
1. isoleucine transaminase (ILETA), EC 2.6.1.42
   2_Oxoglutarate + L_Isoleucine ⇌ S 3 Methyl 2 oxopentanoate + L_Glutamate  (cytoplasm)
   Genes: llmg_1181
2. valine transaminase (VALTA), EC 2.6.1.42, 2.6.1.6
   2_Oxoglutarate + L_Valine ⇌ 3 Methyl 2 oxobutanoate + L_Glutamate  (cytoplasm)
   Genes: llmg_1181

Other
1. nh4 Dissociation (NH4DIS)
   Ammonium ⇌ H + Ammonia  (cytoplasm)

Glycine and Serine Metabolism
1. phosphoserine transaminase (PSERT), EC 2.6.1.52
   3_Phosphohydroxypyruvate + L_Glutamate → 2_Oxoglutarate + O Phospho L serine  (cytoplasm)
   Genes: llmg_0565
2. phosphoserine phosphatase L serine (PSP_L), EC 3.1.3.3
   H2O + O Phospho L serine → Phosphate + L_Serine  (cytoplasm)
   Genes: llmg_0567

Pentose Phosphate Cycle
1. ribose 5 phosphate isomerase (RPI), EC 5.3.1.6
   alpha D Ribose 5 phosphate ⇌ D Ribulose 5 phosphate  (cytoplasm)
   Genes: llmg_2511 or llmg_0958

Cplx Carb
1. UDP N acetylmuramoyl L alanyl D glutamate lysine synthetase alpha glutamate (UAAGLS1), EC 6.3.2.7
   ATP + L_Lysine + UDP N acetylmuramoyl L alanyl D glutamate → ADP + 2 H + Phosphate + UDP N acetylmuramoyl L alanyl D glutamyl L lysine  (cytoplasm)
   Genes: llmg_1465 or llmg_1989
2. undecaprenyl diphosphatase (UDCPDP)
   H2O + Undecaprenyl_diphosphate → H + Phosphate + Undecaprenyl_phosphate  (cytoplasm)

Lipid Cell Wall Metabolism
1. UDPglucose 4 epimerase (UDPG4E), EC 5.1.3.2
   UDPglucose ⇌ UDPgalactose  (cytoplasm)
   Genes: llmg_2233

amino acid metabolism
1. Valyl tRNA synthetase (VALTRS), EC 6.1.1.9
   ATP + tRNA Val + L_Valine → AMP + H + Diphosphate + L Valyl tRNA Val  (cytoplasm)
   Genes: llmg_2455